Terpenoid backbone biosynthesis in Cutibacterium acnes HL002PA2
Subsystem of AGORA2 Cutibacterium acnes HL002PA2, a genome-scale metabolic model of Cutibacterium acnes HL002PA2, version 2.01. It holds 18 reactions and 16 genes.

1. 1-deoxy-D-xylulose 5-phosphate synthase, EC 4.1.3.37
   Glyceraldehyde 3-phosphate + H+ + Pyruvate => CO2 + 1-deoxy-D-xylulose 5-phosphate  (cytosol)
   Genes: 765116.3.1892.peg

2. 1-deoxy-D-xylulose reductoisomerase, reversible, EC 1.1.1.267
   1-deoxy-D-xylulose 5-phosphate + H+ + NADPH <=> 2-C-methyl-D-erythritol 4-phosphate + NADP+  (cytosol)
   Genes: HMPREF9614_RS10150 or WP_002516931.1

3. 2-C-methyl-D-erythritol 4-phosphate cytidylyltransferase, EC 2.7.7.60
   2-C-methyl-D-erythritol 4-phosphate + CTP + H+ => 4-(cytidine 5-diphospho)-2-C-methyl-D-erythritol + Diphosphate  (cytosol)
   Genes: HMPREF9614_RS06690 or WP_002517178.1

4. 4-(cytidine 5-diphospho)-2-C-methyl-D-erythritol kinase, EC 2.7.1.148
   4-(cytidine 5-diphospho)-2-C-methyl-D-erythritol + ATP => 2-phospho-4-(cytidine 5-diphospho)-2-C-methyl-D-erythritol + ADP + H+  (cytosol)
   Genes: HMPREF9614_RS05855

5. 2-C-methyl-D-erythritol 2,4-cyclodiphosphate synthase, EC 4.6.1.12
   2-phospho-4-(cytidine 5-diphospho)-2-C-methyl-D-erythritol => 2-C-methyl-D-erythritol 2,4-cyclodiphosphate + CMP  (cytosol)
   Genes: HMPREF9614_RS06685 or WP_002518734.1

6. 2C-methyl-D-erythritol 2,4 cyclodiphosphate dehydratase, EC 1.17.7.1
   2-C-methyl-D-erythritol 2,4-cyclodiphosphate + NADH => 1-hydroxy-2-methyl-2-(E)-butenyl 4-diphosphate + H2O + NAD+  (cytosol)
   Genes: HMPREF9614_RS10170

7. 1-hydroxy-2-methyl-2-(E)-butenyl 4-diphosphate reductase (dmpp), EC 1.17.1.2
   1-hydroxy-2-methyl-2-(E)-butenyl 4-diphosphate + H+ + NADH => Dimethylallyl diphosphate + H2O + NAD+  (cytosol)
   Genes: WP_002515204.1 or HMPREF9614_RS00105

8. 4-hydroxy-3-methylbut-2-enyl diphosphate reductase (NADP), reversible, EC 1.17.1.2
   1-hydroxy-2-methyl-2-(E)-butenyl 4-diphosphate + H+ + NADPH <=> Dimethylallyl diphosphate + H2O + NADP+  (cytosol)
   Genes: WP_002515204.1 or HMPREF9614_RS00105

9. dimethylallyl-diphosphate:leachianone-G 2-dimethylallyltransferase
   Dimethylallyl diphosphate + Leachianone G <=> Diphosphate + Sophoraflavanone G  (cytosol)
   Genes: HMPREF9614_RS02155

10. dimethylallyl-diphosphate:naringenin 8-dimethylallyltransferase
   Dimethylallyl diphosphate + Naringenin <=> Flavaprenin + Diphosphate  (cytosol)
   Genes: HMPREF9614_RS10910 or WP_002515366.1

11. 1-hydroxy-2-methyl-2-(E)-butenyl 4-diphosphate reductase (ipdp), EC 1.17.1.2
   1-hydroxy-2-methyl-2-(E)-butenyl 4-diphosphate + H+ + NADH => H2O + Isopentenyl diphosphate + NAD+  (cytosol)
   Genes: HMPREF9614_RS00105 or WP_002515204.1

12. geranylgeranyltranstransferase, EC 2.5.1.81
   2-trans,6-trans,10-trans-geranylgeranyl diphosphate(3-) + Isopentenyl diphosphate => all-trans-Pentaprenyl diphosphate + Diphosphate  (cytosol)
   Genes: HMPREF9614_RS10780

13. trans-pentaprenyltranstransferase, EC 2.5.1.90
   Isopentenyl diphosphate + all-trans-Pentaprenyl diphosphate => all-trans-Hexaprenyl diphosphate + Diphosphate  (cytosol)
   Genes: HMPREF9614_RS10780

14. trans-hexaprenyltranstransferase, EC 2.5.1.30
   all-trans-Hexaprenyl diphosphate + Isopentenyl diphosphate => all-trans-Heptaprenyl diphosphate + Diphosphate  (cytosol)
   Genes: HMPREF9614_RS10780

15. all-trans-Heptaprenyltransferase, EC 2.5.1.90
   all-trans-Heptaprenyl diphosphate + Isopentenyl diphosphate => all-trans-Octaprenyl diphosphate + Diphosphate  (cytosol)
   Genes: HMPREF9614_RS10780

16. All-trans-Octaprenyltransferase
   Isopentenyl diphosphate + all-trans-Octaprenyl diphosphate => all-trans-Nonaprenyl diphosphate; solanesyl diphosphate + Diphosphate  (cytosol)
   Genes: HMPREF9614_RS10780

17. isopentenyl-diphosphateNAD(P)+ oxidoreductase, EC 1.17.1.2
   1-hydroxy-2-methyl-2-(E)-butenyl 4-diphosphate + H+ + NADPH => H2O + Isopentenyl diphosphate + NADP+  (cytosol)
   Genes: WP_002515204.1 or HMPREF9614_RS00105

18. S-prenyl-L-cysteine:oxygen oxidoreductase
   H2O + O2 + Prenyl-L-cysteine => L-cysteine + Hydrogen peroxide + Prenal  (cytosol)
   Genes: WP_002515122.1

Genes: HMPREF9614_RS05855, WP_002515204.1, HMPREF9614_RS00105, HMPREF9614_RS10150, WP_002516931.1, 765116.3.1892.peg, HMPREF9614_RS10780, HMPREF9614_RS02155, HMPREF9614_RS10170, HMPREF9614_RS06685, WP_002518734.1, HMPREF9614_RS06690, WP_002517178.1, HMPREF9614_RS10910, WP_002515366.1, WP_002515122.1